One subsystem of filtered-Reactions.tbl (DriesClose/Validation-PaRMMoSaHN), a genome-scale metabolic model of an organism or community that the file does not name: 4 reactions and 1 gene.

reaction | equation | compartment | EC | gene rule | PMID
CDP-choline:1,2-diacyl-sn-glycerol cholinephosphotransferase | CDPcholine + 1,2-Diacyl-sn-glycerol -> H+ + CMP + Lecithin | cytosol | 2.7.8.2, 2.7.8.16 | KDHFCO_10255 | -
CDP-choline:1-alkyl-2-acetylglycerol cholinephosphotransferase | CDPcholine + 1-Alkyl-2-acetyl-sn-glycerol <-> H+ + CMP + 2-Acetyl-1-alkyl-sn-glycero-3-phosphocholine | cytosol | 2.7.8.2, 2.7.8.16 | KDHFCO_10255 | -
CMP-N-trimethyl-2-aminoethylphosphonate:1,2-diacylglycerol cholinephosphotransferase | 1,2-Diacyl-sn-glycerol + CMP-2-trimethylaminoethylphosphonate <-> H+ + CMP + Diacylglyceryl-2-trimethylaminoethylphosphonate | cytosol | 2.7.8.2, 2.7.8.16 | KDHFCO_10255 | -
rxn07266 | CDPcholine + 1-Alkyl-2-acylglycerol <-> H+ + CMP + 1-Radyl-2-acyl-sn-glycero-3-phosphocholine | cytosol | 2.7.8.2, 2.7.8.16 | KDHFCO_10255 | -

Subsystem: choline biosynthesis III